One subsystem of E_lenta (behzadk/ParaGEM), a genome-scale metabolic model of an organism or community that the file does not name: 24 reactions and 21 genes.
The model file names no subsystems; reactions are grouped by the subsystem or pathway that their identifiers have in BiGG, VMH, KEGG or MetaCyc, so a group may be only a fragment of its pathway.

1. Acetylornithine deacetylase, EC 3.5.1.16
   N2-Acetyl-L-ornithine + H2O → Acetate + Ornithine  (cytosol)
   Genes: ACV54929_1

2. Ornithine carbamoyltransferase, EC 2.1.3.3
   Carbamoyl phosphate + Ornithine ⇌ L-Citrulline + H+ + Phosphate  (cytosol)
   Genes: ACV54402_1 or ACV54652_1 or ACV55912_1 or ACV56657_1

3. Argininosuccinate synthase, EC 6.3.4.5
   L-Aspartate + ATP + L-Citrulline → AMP + N(omega)-(L-Arginino)succinate + H+ + Diphosphate  (cytosol)
   Genes: ACV56297_1

4. Argininosuccinate lyase, EC 4.3.2.1
   N(omega)-(L-Arginino)succinate ⇌ L-Arginine + Fumarate  (cytosol)
   Genes: ACV56296_1

5. Carbamoyl-phosphate synthase (glutamine-hydrolysing), EC 6.3.5.5
   2 ATP + L-Glutamine + H2O + Bicarbonate → 2 ADP + Carbamoyl phosphate + L-Glutamate + 2 H+ + Phosphate  (cytosol)
   Genes: ACV55636_1 or (ACV55636_1 and ACV55637_1)

6. N-acetylglutamate synthase, EC 2.3.1.1
   Acetyl-CoA + L-Glutamate → N-Acetyl-L-glutamate + CoA + H+  (cytosol)
   Genes: ACV54027_1 or ACV56301_1

7. Acetylglutamate kinase, EC 2.7.2.8
   N-Acetyl-L-glutamate + ATP → N-Acetyl-L-glutamyl 5-phosphate + ADP  (cytosol)
   Genes: ACV56300_1

8. N-acetyl-g-glutamyl-phosphate reductase, EC 1.2.1.38
   N-Acetyl-L-glutamate 5-semialdehyde + NADP+ + Phosphate ⇌ N-Acetyl-L-glutamyl 5-phosphate + H+ + NADPH  (cytosol)
   Genes: ACV56302_1

9. Acetylornithine transaminase, EC 2.6.1.11
   N2-Acetyl-L-ornithine + 2-Oxoglutarate ⇌ N-Acetyl-L-glutamate 5-semialdehyde + L-Glutamate  (cytosol)
   Genes: ACV56299_1

10. N-acetylornithine deacetylase
   N-Acetyl-L-glutamate 5-semialdehyde + H2O → Acetate + L-Glutamate 5-semialdehyde  (cytosol)
   Genes: ACV54929_1

11. L-glutamate 5-semialdehyde dehydratase (spontaneous)
   L-Glutamate 5-semialdehyde → 1-Pyrroline-5-carboxylate + H+ + H2O  (cytosol)
   Genes: none (spontaneous)

12. Pyrroline-5-carboxylate reductase, EC 1.5.1.2
   1-Pyrroline-5-carboxylate + 2 H+ + NADPH → NADP+ + L-Proline  (cytosol)
   Genes: ACV56244_1

13. Pyrroline-5-carboxylate reductase(nadh), EC 1.5.99.8
   1-Pyrroline-5-carboxylate + 2 H+ + NADH → NAD+ + L-Proline  (cytosol)
   Genes: ACV56244_1

14. Glutamate 5-kinase, EC 2.7.2.11
   ATP + L-Glutamate → ADP + L-Glutamate 5-phosphate  (cytosol)
   Genes: ACV55974_1

15. Glutamate-5-semialdehyde dehydrogenase, EC 1.2.1.41
   L-Glutamate 5-phosphate + H+ + NADPH → L-Glutamate 5-semialdehyde + NADP+ + Phosphate  (cytosol)
   Genes: ACV55973_1

16. Glutamate 5 semialdehyde dehydrogenase, EC 1.2.1.41
   L-Glutamate 5-phosphate + H+ + NADH → L-Glutamate 5-semialdehyde + NAD+ + Phosphate  (cytosol)
   Genes: ACV55973_1

17. 2-keto-4-methylthiobutyrate transamination, EC 2.6.1.5, 2.6.1.57
   L-Glutamate + 2-keto-4-methylthiobutyrate → 2-Oxoglutarate + L-Methionine  (cytosol)
   Genes: ACV56110_1

18. 4-aminobutyrate transaminase, EC 2.6.1.19
   4-Aminobutanoate + 2-Oxoglutarate → L-Glutamate + Succinic semialdehyde  (cytosol)
   Genes: ACV56028_1

19. Putrescine Transaminase, EC 2.6.1.82
   2-Oxoglutarate + Putrescine → 4-Aminobutanal + L-Glutamate  (cytosol)

20. Aminobutyraldehyde dehydrogenase, EC 1.2.1.3
   4-Aminobutanal + H2O + NAD+ → 4-Aminobutanoate + 2 H+ + NADH  (cytosol)
   Genes: ACV56435_1

21. 5-methylthioribose kinase, EC 2.7.1.100
   5-Methylthio-D-ribose + ATP → ADP + H+ + 5-Methylthio-5-deoxy-D-ribose 1-phosphate  (cytosol)

22. 5-methylthioribose-1-phosphate isomerase, EC 5.3.1.23
   5-Methylthio-5-deoxy-D-ribose 1-phosphate ⇌ 5-Methylthio-5-deoxy-D-ribulose 1-phosphate  (cytosol)
   Genes: ACV55369_1

23. 5-Methylthio-5-deoxy-D-ribulose 1-phosphate dehydratase, EC 4.2.1.109
   5-Methylthio-5-deoxy-D-ribulose 1-phosphate → H2O + 2,3-diketo-5-methylthio-1-phosphopentane  (cytosol)

24. 2,3-diketo-5-methylthio-1-phosphopentane degradation reaction
   3 H2O + 2 NAD+ + 2,3-diketo-5-methylthio-1-phosphopentane → Formate + 4 H+ + 2 NADH + Phosphate + 2-keto-4-methylthiobutyrate  (cytosol)

Subsystem: Arginine and proline metabolism